iQY1018 (faepimnipa/GEMs_bacteria): Lipopolysaccharide Biosynthesis / Recycling
Organism: an organism or community that the file does not name
10 reactions and 2 genes.
The model file names no subsystems; reactions are grouped by the subsystem or pathway that their identifiers have in BiGG, VMH, KEGG or MetaCyc, so a group may be only a fragment of its pathway.

1. LPS heptose kinase I (LPS core synthesis) (rxn08708)
   ATP + heptosyl-heptosyl-kdo2-lipidA <=> ADP + phospho-heptosyl-heptosyl-kdo2-lipidA + H+  (cytosol)
   Genes: PST_3846

2. heptosyltransferase III (LPS core synthesis) (rxn08712)
   ADP-L-glycero-D-manno-heptose + phospho-heptosyl-heptosyl-kdo2-lipidA => ADP + heptosyl-phospho-heptosyl-heptosyl-kdo2-lipidA  (cytosol)

3. LPS heptose kinase II (LPS core synthesis) (rxn08709)
   ATP + heptosyl-phospho-heptosyl-heptosyl-kdo2-lipidA => ADP + phospho-heptosyl-phospho-heptosyl-heptosyl-kdo2-lipidA + H+  (cytosol)

4. 3-deoxy-D-manno-octulosonic acid transferase III (LPS core biosynthesis) (rxn08954)
   CMP-KDO + phospho-heptosyl-phospho-heptosyl-heptosyl-kdo2-lipidA => CMP + kdo-phospho-heptosyl-phospho-heptosyl-heptosyl-kdo2-lipidA + H+  (cytosol)

5. rhamnosyltransferase I (LPS core biosynthesis) (rxn09225)
   dTDP-rhamnose + kdo-phospho-heptosyl-phospho-heptosyl-heptosyl-kdo2-lipidA + 4 H+ => dTDP + inner core oligosaccharide lipid A  (cytosol)

6. glucosyltransferase I (LPS core synthesis) (rxn08618)
   UDP-glucose + inner core oligosaccharide lipid A <=> UDP + glucosyl-inner core oligosaccharide lipid A + 4 H+  (cytosol)
   Genes: PST_3847

7. galactosyltransferase I (LPS core synthesis) (rxn08583)
   UDP-glucose + glucosyl-inner core oligosaccharide lipid A => UDP + galactosyl-glucosyl-inner core oligosaccharide lipid A  (cytosol)

8. glucosyltransferase II (LPS core synthesis) (rxn08619)
   UDP-glucose + galactosyl-glucosyl-inner core oligosaccharide lipid A => UDP + glucosyl-galactosyl-glucosyl-inner core oligosaccharide lipid A  (cytosol)

9. glucosyltransferase III (LPS core synthesis) (rxn08620)
   UDP-glucose + glucosyl-galactosyl-glucosyl-inner core oligosaccharide lipid A => UDP + glucosyl-glucosyl-galactosyl-glucosyl-inner core oligosaccharide lipid A  (cytosol)

10. heptosyltransferase IV (LPS core synthesis) (rxn08713), EC 2.4.1.56
   ADP-L-glycero-D-manno-heptose + glucosyl-glucosyl-galactosyl-glucosyl-inner core oligosaccharide lipid A => ADP + core oligosaccharide lipid A  (cytosol)

Genes: PST_3846, PST_3847